AGORA2 Helicobacter pylori Hp A 9: CoA synthesis
Organism: Helicobacter pylori Hp A 9
11 reactions and 10 genes.
Reactions are grouped by the subsystem they have in other AGORA2 strains.

1. acyl-carrier protein synthase (ACPS1), EC 2.7.8.7
   apoprotein + CoA -> acyl carrier protein + H+ + adenosine 3,5-bismonophosphate(4-)  (cytoplasm)
   Genes: AYS31_RS02990
   MetaNetX MNXR81542

2. 3-methyl-2-oxobutanoate hydroxymethyltransferase (MOHMT), EC 2.1.2.11
   3-methyl-2-oxobutanoate + H2O + 5,10-Methylenetetrahydrofolate -> 2-Dehydropantoate + 5,6,7,8-Tetrahydrofolate  (cytoplasm)
   Genes: 992034.3.901.peg
   MetaNetX MNXR3626

3. 2 dehydropantoate 2 reductase (DPRr), EC 1.1.1.169
   2-Dehydropantoate + H+ + NADPH <-> NADP+ + (R)-Pantoate  (cytoplasm)
   Genes: AYS31_RS03945 or WP_001207791.1
   MetaNetX MNXR1788

4. pantothenate synthase (PANTS), EC 6.3.2.1
   beta-alanine + ATP + (R)-Pantoate -> AMP + H+ + (R)-Pantothenate + Diphosphate  (cytoplasm)
   Genes: 992034.3.43.peg
   MetaNetX MNXR4088

5. Pantothenate Kinase (PNTK), EC 2.7.1.33
   ATP + (R)-Pantothenate -> D-4-Phosphopantothenate + ADP + H+  (cytoplasm)
   Genes: 992034.3.688_9.peg
   Rhea 16376; KEGG R03018; MetaNetX MNXR103050

6. Phosphopantothenate-Cysteine Ligase (PPNCL3), EC 6.3.2.-, 6.3.2.5
   D-4-Phosphopantothenate + ATP + L-cysteine -> N-((R)-4-Phosphopantothenoyl)-L-cysteine + AMP + H+ + Diphosphate  (cytoplasm)
   Genes: AYS31_RS03160
   Rhea 25159; KEGG R04230; MetaNetX MNXR103120

7. Phosphopantothenoylcysteine Decarboxylase (PPCDC), EC 4.1.1.36
   N-((R)-4-Phosphopantothenoyl)-L-cysteine + H+ -> CO2 + Pantetheine 4-phosphate  (cytoplasm)
   Genes: 992034.3.668.peg
   Rhea 16796; KEGG R03269; MetaNetX MNXR103098

8. Phosphopantetheine Adenylyltransferase (Ec 2.7.7.3) (PTPAT)
   ATP + H+ + Pantetheine 4-phosphate -> Dephospho-CoA + Diphosphate  (cytoplasm)
   Genes: 992034.3.1616_15.peg
   MetaNetX MNXR4514

9. Dephospho Coenzyme A Kinase (DPCOAK), EC 2.7.1.24
   ATP + Dephospho-CoA -> ADP + CoA + H+  (cytoplasm)
   Genes: 992034.3.659_12.peg
   Rhea 18248; KEGG R00130; MetaNetX MNXR97762

10. ATP:Pantothenate 4-Phosphotransferase (r0578), EC 2.7.1.33
   ATP + pantetheine <-> ADP + H+ + Pantetheine 4-phosphate  (cytoplasm)
   Genes: 992034.3.688_9.peg
   MetaNetX MNXR5843

11. (R)-4-Phosphopantothenate:L-Cysteine Ligase Ec:6.3.2.5 (r0671)
   D-4-Phosphopantothenate + CTP + L-cysteine -> N-((R)-4-Phosphopantothenoyl)-L-cysteine + CMP + H+ + Diphosphate  (cytoplasm)
   Genes: 992034.3.668.peg
   MetaNetX MNXR4400

Genes: AYS31_RS02990, 992034.3.659_12.peg, AYS31_RS03945, WP_001207791.1, 992034.3.901.peg, 992034.3.43.peg, 992034.3.688_9.peg, 992034.3.668.peg, AYS31_RS03160, 992034.3.1616_15.peg